Cardiolipin Biosynthesis CL(i-12:0/i-12:0/i-16:0/24:0) (SMP0554569)

Organism: Bos taurus
Category: Metabolite Pathway / Metabolic
Propagated by homology from SMP0376451

Summary
Cardiolipin (CL) is an important component of the inner mitochondrial membrane where it constitutes about 20% of the total lipid composition. It is essential for the optimal function of numerous enzymes that are involved in mitochondrial energy metabolism (Wikipedia). Cardiolipin biosynthesis occurs mainly in the mitochondria, but there also exists an alternative synthesis route for CDP-diacylglycerol that takes place in the endoplasmic reticulum. This second route may supplement this pathway. All membrane-localized enzymes are coloured dark green in the image. First, dihydroxyacetone phosphate (or glycerone phosphate) from glycolysis is used by the cytosolic enzyme glycerol-3-phosphate dehydrogenase [NAD(+)] to synthesize sn-glycerol 3-phosphate. Second, the mitochondrial outer membrane enzyme glycerol-3-phosphate acyltransferase esterifies an acyl-group to the sn-1 position of sn-glycerol 3-phosphate to form 1-acyl-sn-glycerol 3-phosphate (lysophosphatidic acid or LPA). Third, the enzyme 1-acyl-sn-glycerol-3-phosphate acyltransferase converts LPA into phosphatidic acid (PA or 1,2-diacyl-sn-glycerol 3-phosphate) by esterifying an acyl-group to the sn-2 position of the glycerol backbone. PA is then transferred to the inner mitochondrial membrane to continue cardiolipin synthesis. Fourth, magnesium-dependent phosphatidate cytidylyltransferase catalyzes the conversion of PA into CDP-diacylglycerol. Fifth, CDP-diacylglycerol--glycerol-3-phosphate 3-phosphatidyltransferase synthesizes phosphatidylglycerophosphate (PGP). Sixth, phosphatidylglycerophosphatase and protein-tyrosine phosphatase dephosphorylates PGP to form phosphatidylglycerol (PG). Last, cardiolipin synthase catalyzes the synthesis of cardiolipin by transferring a phosphatidyl group from a second CDP-diacylglycerol to PG. It requires a divalent metal cation cofactor.

Reactions among these elements
1. Dihydroxyacetone phosphate + NADH => Glycerol 3-phosphate + NAD; catalyst: Glycerol-3-phosphate dehydrogenase [NAD(+)], cytoplasmic (GPD1)
2. Isododecanoyl-CoA + Glycerol 3-phosphate => Coenzyme A + LysoPA(i-12:0/0:0); catalyst: Glycerol-3-phosphate acyltransferase
3. LysoPA(i-12:0/0:0) + Isododecanoyl-CoA => PA(i-12:0/i-12:0) + Coenzyme A; catalyst: 1-Acyl-sn-glycerol-3-phosphate acyltransferase epsilon
4. Cytidine triphosphate + PA(i-12:0/i-12:0) => Pyrophosphate + CDP-DG(i-12:0/i-12:0); catalyst: Phosphatidate cytidylyltransferase 2
5. CDP-DG(i-12:0/i-12:0) + Glycerol 3-phosphate => PGP(i-12:0/i-12:0) + Cytidine monophosphate; catalyst: CDP-diacylglycerol--glycerol-3-phosphate 3-phosphatidyltransferase, mitochondrial

Proteins
Glycerol-3-phosphate dehydrogenase [NAD(+)], cytoplasmic (GPD1, Q5EA88); Glycerol-3-phosphate dehydrogenase [NAD(+)], cytoplasmic (GPD1, Q2HJE6); Phosphatidate cytidylyltransferase 2 (CDS2, A0JNC1); CDP-diacylglycerol--glycerol-3-phosphate 3-phosphatidyltransferase, mitochondrial (PGS1, Q2KJ28); Glycerol-3-phosphate acyltransferase; 1-Acyl-sn-glycerol-3-phosphate acyltransferase epsilon; Phosphatidylglycerophosphatase and protein-tyrosine phosphatase 1; Cardiolipin synthase

Genes in the diagram
GPAM, AGPAT4, PTPMT1, CRLS1

Metabolites
CDP-DG(i-12:0/i-12:0); Coenzyme A; Cytidine monophosphate; Cytidine triphosphate; Dihydroxyacetone phosphate; Glycerol 3-phosphate; Hydrogen Ion; Isododecanoyl-CoA; LysoPA(i-12:0/0:0); NAD; NADH; PA(i-12:0/i-12:0); PG(16:0/16:0); PGP(i-12:0/i-12:0); Phosphate; Pyrophosphate; Water

References
PMID 16305752, PMID 16276094, PMID 19393038